EMBL GEMs Cutibacterium avidum 44067: Inorganic Ion Transport and Metabolism
Organism: Cutibacterium avidum 44067
19 reactions and 9 genes.
The model file names no subsystems; reactions are grouped by the subsystem or pathway that their identifiers have in BiGG, VMH, KEGG or MetaCyc, so a group may be only a fragment of its pathway.

1. Calcium / sodium antiporter (1:1) (CAt6pp)
   Calcium [cytosol] + Sodium [periplasm] <=> Sodium [cytosol] + Calcium [periplasm]

2. Chloride transport out via proton antiport (2:1) (periplasm) (CLt3_2pp)
   H+ [cytosol] + 2 Chloride [periplasm] => 2 Chloride [cytosol] + H+ [periplasm]
   Genes: PALO_RS10210

3. Cobalt (Co+2) transport out via proton antiport (periplasm) (COBALT2t3pp)
   Co2+ [cytosol] + H+ [periplasm] => H+ [cytosol] + Co2+ [periplasm]
   Genes: PALO_RS01205

4. Mercury (Hg+2) transport out via proton antiport (periplasm) (HG2t3pp)
   Hg2+ [cytosol] + H+ [periplasm] => H+ [cytosol] + Hg2+ [periplasm]
   Genes: PALO_RS01205

5. Manganese (Mn+2) transport out via proton antiport (periplasm) (MN2t3pp)
   Mn2+ [cytosol] + H+ [periplasm] => H+ [cytosol] + Mn2+ [periplasm]
   Genes: PALO_RS01205

6. Sodium proton antiporter (H:NA is 2) (periplasm) (NAt3_2pp)
   Sodium [cytosol] + 2 H+ [periplasm] => 2 H+ [cytosol] + Sodium [periplasm]
   Genes: nhaA

7. Sodium transport out via proton antiport (cytoplasm to periplasm) (NAt3pp)
   Sodium [cytosol] + H+ [periplasm] => H+ [cytosol] + Sodium [periplasm]
   Genes: PALO_RS11285 or PALO_RS11425

8. Ammonia reversible transport (periplasm) (NH4tpp)
   Ammonium [periplasm] <=> Ammonium [cytosol]
   Genes: none (spontaneous)

9. Nickle (Ni+2) transport out via proton antiport (periplasm) (NI2t3pp)
   Nickel [cytosol] + H+ [periplasm] => H+ [cytosol] + Nickel [periplasm]
   Genes: PALO_RS01205

10. Nitrate transport in via nitrite antiport (periplasm) (NO3t7pp)
   Nitrite [cytosol] + Nitrate [periplasm] => Nitrate [cytosol] + Nitrite [periplasm]

11. Sulfate transport in via proton symport (periplasm to cytoplasm) (SO4t2pp)
   H+ [periplasm] + Sulfate [periplasm] => H+ [cytosol] + Sulfate [cytosol]

12. Cadmium (Cd+2) transport out via proton antiport (periplasm) (CD2t3pp)
   Cadmium [cytosol] + H+ [periplasm] => H+ [cytosol] + Cadmium [periplasm]
   Genes: PALO_RS01205

13. Cadmium (+2) transport in via permease (no H+) (CD2tpp)
   Cadmium [periplasm] => Cadmium [cytosol]

14. Iron (II) transport in via proton symport (periplasm) (FE2t2pp)
   Fe2+ [periplasm] + H+ [periplasm] => Fe2+ [cytosol] + H+ [cytosol]
   Genes: WP_095666471.1

15. Iron (Fe+2) transport out via proton antiport (periplasm) (FE2t3pp)
   Fe2+ [cytosol] + H+ [periplasm] => H+ [cytosol] + Fe2+ [periplasm]
   Genes: PALO_RS01205

16. Potassium transport in via proton symport (periplasm) (Kt2pp)
   H+ [periplasm] + Potassium [periplasm] => H+ [cytosol] + Potassium [cytosol]
   Genes: PALO_RS05180 or PALO_RS05780 or PALO_RS11380

17. Potassium transport out via proton antiport (periplasm) (Kt3pp)
   Potassium [cytosol] + H+ [periplasm] => H+ [cytosol] + Potassium [periplasm]
   Genes: PALO_RS05180

18. Zinc (Zn+2) transport out via proton antiport (periplasm) (ZN2t3pp)
   Zinc [cytosol] + H+ [periplasm] => H+ [cytosol] + Zinc [periplasm]
   Genes: PALO_RS01205

19. Zinc (Zn+2) transport via ABC system (periplasm) (ZNabcpp), EC 3.6.3.5
   ATP [cytosol] + H2O [cytosol] + Zinc [periplasm] => ADP [cytosol] + H+ [cytosol] + Phosphate [cytosol] + Zinc [cytosol]

Genes: PALO_RS01205, PALO_RS10210, WP_095666471.1, PALO_RS05180, PALO_RS05780, PALO_RS11380, nhaA, PALO_RS11285, PALO_RS11425